The Consensus Genome-Scale Metabolic Model of Kluyveromyces marxianus (LabFisUFV/KmarxianusEthanol): Aminoacyl-tRNA biosynthesis
Organism: Kluyveromyces marxianus
17 reactions and 26 genes.

- ATP + L-cysteine + tRNA(Cys), cytoplasmic -> AMP + Cys-tRNA(Cys) + diphosphate in the cytoplasm. L-Cysteine:tRNA(Cys) ligase (AMP-forming) (EC 6.1.1.16), encoded by KLMA_10137.
- ATP + L-cysteine + tRNA(Cys), mitochondrial -> AMP + Cys-tRNA(Cys) + diphosphate in the mitochondrion. L-Cysteine:tRNA(Cys) ligase (AMP-forming) (EC 6.1.1.16), encoded by KLMA_10137.
- ATP + L-histidine + tRNA(His), cytoplasmic -> AMP + diphosphate + His-tRNA(His) in the cytoplasm. L-Histidine:tRNA(His) ligase (AMP-forming) (EC 6.1.1.21), encoded by HARS [KLMA_70127].
- ATP + L-histidine + tRNA(His), mitochondrial -> AMP + diphosphate + His-tRNA(His) in the mitochondrion. L-Histidine:tRNA(His) ligase (AMP-forming) (EC 6.1.1.21), encoded by HARS [KLMA_70127].
- ATP + L-tyrosine + tRNA(Tyr), cytoplasmic -> AMP + diphosphate + Tyr-tRNA(Tyr) in the cytoplasm. L-Tyrosine:tRNA(Tyr) ligase (AMP-forming) (EC 6.1.1.1), encoded by MSY1 [KLMA_10797] or TYS1 [KLMA_30211].
- ATP + L-alanine + tRNA(Ala), cytoplasmic -> Ala-tRNA(Ala) + AMP + diphosphate + H+ in the cytoplasm. L-Alanine:tRNA(Ala) ligase (AMP-forming) (EC 6.1.1.7), encoded by ALA1 [KLMA_50104].
- ATP + L-asparagine + tRNA(Asn), cytoplasmic -> AMP + Asn-tRNA(Asn) + diphosphate in the cytoplasm. L-Asparagine:tRNA(Asn) ligase (AMP-forming) (EC 6.1.1.22), encoded by DED81 [KLMA_10434] or SLM5 [KLMA_10564].
- ATP + L-glutamine + tRNA(Gln), cytoplasmic -> AMP + diphosphate + Gln-tRNA(Gln) + H+ in the cytoplasm. L-Glutamine:tRNA(Gln) ligase (AMP-forming) (EC 6.1.1.18), encoded by GLN4 [KLMA_40191].
- ATP + L-glycine + tRNA(Gly), cytoplasmic -> AMP + diphosphate + Gly-tRNA(Gly) + H+ in the cytoplasm. glycine:tRNA(Gly) ligase (AMP-forming) (EC 6.1.1.14), encoded by GRS1 [KLMA_80312].
- ATP + L-lysine + tRNA(Lys), cytoplasmic -> AMP + diphosphate + Lys-tRNA(Lys) in the cytoplasm. L-Lysine:tRNALys ligase (AMP-forming) (EC 6.1.1.6), encoded by KRS1 [KLMA_40122] or MSK1 [KLMA_60527].
- ATP + L-methionine + tRNA(Met), cytoplasmic -> AMP + diphosphate + Met-tRNA(Met) in the cytoplasm. L-Methionine:tRNAMet ligase (AMP-forming) (EC 6.1.1.10), encoded by MES1 [KLMA_10483] or MSM1 [KLMA_30196].
- ATP + L-phenylalanine + tRNA(Phe), cytoplasmic -> AMP + diphosphate + Phe-tRNA(Phe) in the cytoplasm. L-Phenylalanine:tRNA(Ala) ligase (AMP-forming) (EC 6.1.1.20), encoded by FRS1 [KLMA_20493] or FRS2 [KLMA_60301] or pheS [KLMA_70339].
- ATP + L-proline + tRNA(Pro), cytoplasmic -> AMP + diphosphate + H+ + Pro-tRNA(Pro) in the cytoplasm. L-proline:tRNA(Pro) ligase (AMP-forming) (EC 6.1.1.15), encoded by AIM10 [KLMA_80336] or KLMA_10435.
- ATP + L-serine + tRNA(Ser), cytoplasmic -> AMP + diphosphate + H+ + Ser-tRNA(Ser) in the cytoplasm. L-Serine:tRNA(Ser) ligase (AMP-forming) (EC 6.1.1.11), encoded by DIA4 [KLMA_20559] or SES1 [KLMA_10524].
- ATP + L-threonine + tRNA(Thr), cytoplasmic -> AMP + diphosphate + Thr-tRNA(Thr) in the cytoplasm. L-Threonine:tRNA(Thr) ligase (AMP-forming) (EC 6.1.1.3), encoded by MST1 [KLMA_10626] or THS1 [KLMA_60476].
- ATP + H2O + L-glutamine + L-glutamyl-tRNA(Gln) -> ADP + Gln-tRNA(Gln) + 2 H+ + L-glutamate + phosphate in the cytoplasm. Glu-tRNA(Gln):L-glutamine amido-ligase(ADP-forming) (EC 6.3.5.7), encoded by HER2 [KLMA_10493] or PET112 [KLMA_80375].
- ATP + L-aspartate + tRNA(Asp), cytoplasmic -> AMP + Asp-tRNA(Asp) + diphosphate in the cytoplasm. L-Aspartate:tRNA(Asp) ligase (AMP-forming) (EC 6.1.1.12, 6.1.1.23), encoded by DPS1 [KLMA_10670] or MSD1 [KLMA_10807].

Genes: KLMA_10137, HARS, MSY1, TYS1, ALA1, DED81, SLM5, GLN4, GRS1, KRS1, MSK1, MES1, MSM1, FRS1, FRS2, pheS, AIM10, KLMA_10435, DIA4, SES1, MST1, THS1, HER2, PET112, DPS1, MSD1